A KEGG organism pathway
Organism: Corynebacterium pseudotuberculosis Ft_2193/67 (Prokaryotes > Bacteria > Actinomycetota > Corynebacterium)
Genes are placed on KEGG's reference pathway by orthology. The organism may not use every step.

[Reaction sequence 1]
1) beta-D-Glucose 6-phosphate => D-Glucono-1,5-lactone 6-phosphate. beta-D-Glucose 6-phosphate + NADP+ <=> D-Glucono-1,5-lactone 6-phosphate + NADPH + H+ (R02736, EC 1.1.1.363, 1.1.1.49). Catalysed by glucose-6-phosphate 1-dehydrogenase: CPTC_01664. Alternatively: beta-D-Glucose 6-phosphate + NAD+ <=> D-Glucono-1,5-lactone 6-phosphate + NADH + H+ (R10907, EC 1.1.1.363). Catalysed by glucose-6-phosphate 1-dehydrogenase: CPTC_01664.
2) D-Glucono-1,5-lactone 6-phosphate => 6-Phospho-D-gluconate. D-Glucono-1,5-lactone 6-phosphate + H2O <=> 6-Phospho-D-gluconate (R02035, EC 3.1.1.31). Catalysed by 6-phosphogluconolactonase: CPTC_01666.
3) 6-Phospho-D-gluconate => D-Ribulose 5-phosphate. 6-Phospho-D-gluconate + NADP+ <=> D-Ribulose 5-phosphate + CO2 + NADPH + H+ (R01528, EC 1.1.1.44). Catalysed by 6-phosphogluconate dehydrogenase: CPTC_01566. Alternatively: 6-Phospho-D-gluconate + NAD+ <=> D-Ribulose 5-phosphate + CO2 + NADH + H+ (R10221, EC 1.1.1.343). Catalysed by 6-phosphogluconate dehydrogenase: CPTC_01566.
4) D-Ribulose 5-phosphate <=> D-Xylulose 5-phosphate (R01529, EC 5.1.3.1). Catalysed by ribulose-phosphate 3-epimerase: CPTC_01681.
5) From the product of step 3: D-Ribulose 5-phosphate <=> D-Ribose 5-phosphate. D-Ribose 5-phosphate <=> D-Ribulose 5-phosphate (R01056, EC 5.3.1.6). Catalysed by ribose 5-phosphate isomerase B: CPTC_02200.
6) D-Ribose 5-phosphate + D-Xylulose 5-phosphate <=> Sedoheptulose 7-phosphate + D-Glyceraldehyde 3-phosphate. Sedoheptulose 7-phosphate + D-Glyceraldehyde 3-phosphate <=> D-Ribose 5-phosphate + D-Xylulose 5-phosphate (R01641, EC 2.2.1.1). Catalysed by transketolase: CPTC_01662.
7) Sedoheptulose 7-phosphate + D-Glyceraldehyde 3-phosphate <=> D-Erythrose 4-phosphate + D-Fructose 6-phosphate (R08575, EC 2.2.1.2). Catalysed by transaldolase: CPTC_01663.
8) D-Erythrose 4-phosphate + D-Xylulose 5-phosphate <=> D-Fructose 6-phosphate + D-Glyceraldehyde 3-phosphate. D-Fructose 6-phosphate + D-Glyceraldehyde 3-phosphate <=> D-Erythrose 4-phosphate + D-Xylulose 5-phosphate (R01067, EC 2.2.1.1). Catalysed by transketolase: CPTC_01662.
9) D-Fructose 6-phosphate <=> alpha-D-Glucose 6-phosphate. alpha-D-Glucose 6-phosphate <=> D-Fructose 6-phosphate (R13199, EC 5.3.1.9). Catalysed by glucose-6-phosphate isomerase: CPTC_01181.
10) alpha-D-Glucose 6-phosphate <=> beta-D-Glucose 6-phosphate (R02739, EC 5.3.1.9). Catalysed by glucose-6-phosphate isomerase: CPTC_01181.

[Reaction sequence 2]
1) alpha-D-Glucose => alpha-D-Glucose 6-phosphate. ATP + alpha-D-Glucose <=> ADP + alpha-D-Glucose 6-phosphate (R01786, EC 2.7.1.2). Catalysed by glucokinase: CPTC_00726, CPTC_01997. Alternatively: Polyphosphate + alpha-D-Glucose <=> Polyphosphate + alpha-D-Glucose 6-phosphate (R02189, EC 2.7.1.63). Catalysed by polyphosphate glucokinase: CPTC_01775.
2) alpha-D-Glucose 6-phosphate <=> D-Fructose 6-phosphate. Reaction R13199 (CPTC_01181), as in step 9 of reaction sequence 1.
3) D-Fructose 6-phosphate => D-Fructose 1,6-bisphosphate. ATP + D-Fructose 6-phosphate <=> ADP + D-Fructose 1,6-bisphosphate (R00756, EC 2.7.1.11). Catalysed by ATP-dependent phosphofructokinase / diphosphate-dependent phosphofructokinase: CPTC_01430.
4) D-Fructose 1,6-bisphosphate <=> Glycerone phosphate + D-Glyceraldehyde 3-phosphate (R01068, EC 4.1.2.13). Catalysed by fructose-bisphosphate aldolase, class II: CPTC_00954.
5) Glycerone phosphate <=> D-Glyceraldehyde 3-phosphate. D-Glyceraldehyde 3-phosphate <=> Glycerone phosphate (R01015, EC 5.3.1.1). Catalysed by triosephosphate isomerase (TIM): CPTC_01669.
6) D-Glyceraldehyde 3-phosphate <=> 3-Phospho-D-glyceroyl phosphate. D-Glyceraldehyde 3-phosphate + Orthophosphate + NAD+ <=> 3-Phospho-D-glyceroyl phosphate + NADH + H+ (R01061, EC 1.2.1.12). Catalysed by glyceraldehyde 3-phosphate dehydrogenase (phosphorylating): CPTC_01237, CPTC_01671.
7) 3-Phospho-D-glyceroyl phosphate <=> 3-Phospho-D-glycerate. ATP + 3-Phospho-D-glycerate <=> ADP + 3-Phospho-D-glyceroyl phosphate (R01512, EC 2.7.2.3). Catalysed by phosphoglycerate kinase: CPTC_01670.
8) 3-Phospho-D-glycerate <=> 2-Phospho-D-glycerate. 2-Phospho-D-glycerate <=> 3-Phospho-D-glycerate (R01518, EC 5.4.2.11). Catalysed by 2,3-bisphosphoglycerate-dependent phosphoglycerate mutase: CPTC_00405.
9) 2-Phospho-D-glycerate <=> Phosphoenolpyruvate. 2-Phospho-D-glycerate <=> Phosphoenolpyruvate + H2O (R00658, EC 4.2.1.11). Catalysed by enolase 1/2/3: CPTC_01258.
10) Phosphoenolpyruvate => Pyruvate. ATP + Pyruvate <=> ADP + Phosphoenolpyruvate (R00200, EC 2.7.1.40). Catalysed by pyruvate kinase: CPTC_01927.

[Reaction sequence 3]
1) Acetyl-CoA + Oxaloacetate <=> Citrate. Citrate + CoA <=> Acetyl-CoA + H2O + Oxaloacetate (R00351, EC 2.3.3.1). Catalysed by citrate synthase: CPTC_01144.
2) Citrate => Isocitrate. Citrate <=> cis-Aconitate + H2O (R01325, EC 4.2.1.3). Catalysed by aconitate hydratase A / 2-methylisocitrate dehydratase: CPTC_01641. Then: Isocitrate <=> cis-Aconitate + H2O (R01900, EC 4.2.1.3). Catalysed by aconitate hydratase A / 2-methylisocitrate dehydratase: CPTC_01641. Alternatively: Citrate <=> Isocitrate (R01324, EC 4.2.1.3). Catalysed by aconitate hydratase A / 2-methylisocitrate dehydratase: CPTC_01641.
3) Isocitrate => 2-Oxoglutarate. Isocitrate + NADP+ <=> Oxalosuccinate + NADPH + H+ (R01899, EC 1.1.1.42). Catalysed by isocitrate dehydrogenase: CPTC_00191. Then: Oxalosuccinate <=> 2-Oxoglutarate + CO2 (R00268, EC 1.1.1.42). Catalysed by isocitrate dehydrogenase: CPTC_00191. Alternatively: Isocitrate + NADP+ <=> 2-Oxoglutarate + CO2 + NADPH + H+ (R00267, EC 1.1.1.42). Catalysed by isocitrate dehydrogenase: CPTC_00191.
4) 2-Oxoglutarate + Enzyme N6-(lipoyl)lysine => [Dihydrolipoyllysine-residue succinyltransferase] S-succinyldihydrolipoyllysine. 2-Oxoglutarate + Thiamin diphosphate <=> 3-Carboxy-1-hydroxypropyl-ThPP + CO2 (R00621, EC 1.2.4.2). Catalysed by multifunctional 2-oxoglutarate metabolism enzyme: CPTC_01343. Then: 3-Carboxy-1-hydroxypropyl-ThPP + Enzyme N6-(lipoyl)lysine <=> [Dihydrolipoyllysine-residue succinyltransferase] S-succinyldihydrolipoyllysine + Thiamin diphosphate (R03316, EC 1.2.4.2). Catalysed by multifunctional 2-oxoglutarate metabolism enzyme: CPTC_01343. Alternatively: 2-Oxoglutarate + Enzyme N6-(lipoyl)lysine <=> [Dihydrolipoyllysine-residue succinyltransferase] S-succinyldihydrolipoyllysine + CO2 (R01700, EC 1.2.4.2). Catalysed by multifunctional 2-oxoglutarate metabolism enzyme: CPTC_01343.
5) [Dihydrolipoyllysine-residue succinyltransferase] S-succinyldihydrolipoyllysine => Succinyl-CoA + Enzyme N6-(dihydrolipoyl)lysine. Succinyl-CoA + Enzyme N6-(dihydrolipoyl)lysine <=> CoA + [Dihydrolipoyllysine-residue succinyltransferase] S-succinyldihydrolipoyllysine (R02570, EC 2.3.1.61). Catalysed by multifunctional 2-oxoglutarate metabolism enzyme: CPTC_01343.
6) Enzyme N6-(dihydrolipoyl)lysine => Enzyme N6-(lipoyl)lysine. Enzyme N6-(dihydrolipoyl)lysine + NAD+ <=> Enzyme N6-(lipoyl)lysine + NADH + H+ (R07618, EC 1.8.1.4). Catalysed by dihydrolipoyl dehydrogenase: CPTC_00423.
7) Succinyl-CoA <=> Succinate. Succinyl-CoA + Acetate <=> Acetyl-CoA + Succinate (R10343, EC 2.8.3.18). Catalysed by succinyl-CoA:acetate CoA-transferase: CPTC_01113.
8) Succinate <=> Fumarate. Quinone + Succinate <=> Hydroquinone + Fumarate (R02164, EC 1.3.5.1). Catalysed by succinate dehydrogenase flavoprotein subunit: CPTC_00420; succinate dehydrogenase iron-sulfur subunit: CPTC_00419; succinate dehydrogenase cytochrome b subunit: CPTC_00421.
9) Fumarate <=> (S)-Malate. (S)-Malate <=> Fumarate + H2O (R01082, EC 4.2.1.2). Catalysed by fumarate hydratase, class II: CPTC_01283.
10) (S)-Malate => Oxaloacetate. (S)-Malate + NAD+ <=> Oxaloacetate + NADH + H+ (R00342, EC 1.1.1.37). Catalysed by malate dehydrogenase: CPTC_02189. Alternatively: (S)-Malate + Quinone <=> Oxaloacetate + Hydroquinone (R00361, EC 1.1.5.4). Catalysed by malate dehydrogenase (quinone): CPTC_01866.

[Reaction sequence 4]
1) Glycine + Lipoylprotein <=> [Protein]-S8-aminomethyldihydrolipoyllysine + CO2 (R03425, EC 1.4.4.2). Catalysed by glycine cleavage system P protein (glycine dehydrogenase): CPTC_02019.
2) [Protein]-S8-aminomethyldihydrolipoyllysine + Tetrahydrofolate <=> Dihydrolipoylprotein + 5,10-Methylenetetrahydrofolate + Ammonia (R04125, EC 2.1.2.10). Catalysed by glycine cleavage system T protein (aminomethyltransferase): CPTC_02020.
3) Dihydrolipoylprotein => Lipoylprotein. Dihydrolipoylprotein + NAD+ <=> Lipoylprotein + NADH + H+ (R03815, EC 1.8.1.4). Catalysed by dihydrolipoyl dehydrogenase: CPTC_00423.
4) From the substrate of step 2: Glycine + Tetrahydrofolate => Ammonia + 5,10-Methylenetetrahydrofolate. Glycine + Tetrahydrofolate + NAD+ <=> 5,10-Methylenetetrahydrofolate + Ammonia + CO2 + NADH + H+ (R01221, EC 1.4.1.27). Catalysed by glycine cleavage system P protein (glycine dehydrogenase): CPTC_02019; dihydrolipoyl dehydrogenase: CPTC_00423; glycine cleavage system T protein (aminomethyltransferase): CPTC_02020; glycine cleavage system H protein: CPTC_02021.

[Reaction sequence 5]
1) 3-Phospho-D-glycerate => 3-Phosphonooxypyruvate. 3-Phospho-D-glycerate + NAD+ <=> 3-Phosphonooxypyruvate + NADH + H+ (R01513, EC 1.1.1.95). Catalysed by D-3-phosphoglycerate dehydrogenase / 2-oxoglutarate reductase: CPTC_01450.
2) 3-Phosphonooxypyruvate => O-Phospho-L-serine. O-Phospho-L-serine + 2-Oxoglutarate <=> 3-Phosphonooxypyruvate + L-Glutamate (R04173, EC 2.6.1.52). Catalysed by phosphoserine aminotransferase: CPTC_01143.
3) O-Phospho-L-serine => L-Serine. O-Phospho-L-serine + H2O <=> L-Serine + Orthophosphate (R00582, EC 3.1.3.3). Catalysed by phosphoserine phosphatase: CPTC_00020.

[Reaction sequence 6]
1) Propanoyl-CoA => (S)-Methylmalonyl-CoA. ATP + Propanoyl-CoA + HCO3- <=> ADP + Orthophosphate + (S)-Methylmalonyl-CoA (R01859, EC 6.4.1.3). Catalysed by acetyl-CoA/propionyl-CoA/long-chain acyl-CoA carboxylase, biotin carboxylase, biotin carboxyl carrier protein: CPTC_00170; propionyl-CoA/long-chain acyl-CoA carboxylase carboxyl transferase subunit: CPTC_00157, CPTC_00158; acyl-CoA carboxylase epsilon subunit: CPTC_00160.
2) (S)-Methylmalonyl-CoA => (R)-Methylmalonyl-CoA. (R)-Methylmalonyl-CoA <=> (S)-Methylmalonyl-CoA (R02765, EC 5.1.99.1). Catalysed by methylmalonyl-CoA/ethylmalonyl-CoA epimerase: CPTC_01400.
3) (R)-Methylmalonyl-CoA <=> Succinyl-CoA (R00833, EC 5.4.99.2). Catalysed by methylmalonyl-CoA mutase: CPTC_01630, CPTC_01631.

[Reaction sequence 7]
1) L-Serine => O-Acetyl-L-serine. L-Serine + Acetyl-CoA <=> O-Acetyl-L-serine + CoA (R00586, EC 2.3.1.30). Catalysed by serine O-acetyltransferase: CPTC_01120.
2) O-Acetyl-L-serine + Hydrogen sulfide => L-Cysteine. O-Acetyl-L-serine + Hydrogen sulfide <=> L-Cysteine + Acetate (R00897, EC 2.5.1.47). Catalysed by cysteine synthase: CPTC_01121.

[Reaction sequence 8]
1) Acetyl-CoA <=> Acetyl phosphate. Acetyl-CoA + Orthophosphate <=> CoA + Acetyl phosphate (R00230, EC 2.3.1.8). Catalysed by phosphate acetyltransferase: CPTC_00984.
2) Acetyl phosphate <=> Acetate. ATP + Acetate <=> ADP + Acetyl phosphate (R00315, EC 2.7.2.1). Catalysed by acetate kinase: CPTC_00985.

[Reaction sequence 9 (genes listed for only part of it)]
1) CO2 + D-Ribulose 1,5-bisphosphate => 3-Phospho-D-glycerate. Reaction R00024. No gene is listed for this step.
2) 3-Phospho-D-glycerate <=> 3-Phospho-D-glyceroyl phosphate. Reaction R01512 (CPTC_01670), as in step 7 of reaction sequence 2.
3) 3-Phospho-D-glyceroyl phosphate <=> D-Glyceraldehyde 3-phosphate. Reaction R01061 (CPTC_01237, CPTC_01671), as in step 6 of reaction sequence 2.
4) D-Glyceraldehyde 3-phosphate <=> Glycerone phosphate. Reaction R01015 (CPTC_01669), as in step 5 of reaction sequence 2.
5) D-Glyceraldehyde 3-phosphate + Glycerone phosphate <=> D-Fructose 1,6-bisphosphate. Reaction R01068 (CPTC_00954), as in step 4 of reaction sequence 2.
6) D-Fructose 1,6-bisphosphate => D-Fructose 6-phosphate. D-Fructose 1,6-bisphosphate + H2O <=> D-Fructose 6-phosphate + Orthophosphate (R00762, EC 3.1.3.11). Catalysed by fructose-1,6-bisphosphatase II: CPTC_01284.
7) D-Fructose 6-phosphate + D-Glyceraldehyde 3-phosphate <=> D-Erythrose 4-phosphate + D-Xylulose 5-phosphate. Reaction R01067 (CPTC_01662), as in step 8 of reaction sequence 1.
8) D-Erythrose 4-phosphate + Glycerone phosphate => Sedoheptulose 1,7-bisphosphate. Sedoheptulose 1,7-bisphosphate <=> Glycerone phosphate + D-Erythrose 4-phosphate (R01829, EC 4.1.2.13). Catalysed by fructose-bisphosphate aldolase, class II: CPTC_00954.
9) From the product of step 7: D-Erythrose 4-phosphate + D-Fructose 6-phosphate <=> Sedoheptulose 7-phosphate + D-Glyceraldehyde 3-phosphate. Reaction R08575 (CPTC_01663), as in step 7 of reaction sequence 1.
10) From the product of step 8: Sedoheptulose 1,7-bisphosphate => Sedoheptulose 7-phosphate. Reaction R01845. No gene is listed for this step.
11) Sedoheptulose 7-phosphate + D-Glyceraldehyde 3-phosphate <=> D-Ribose 5-phosphate + D-Xylulose 5-phosphate. Reaction R01641 (CPTC_01662), as in step 6 of reaction sequence 1.
12) D-Ribose 5-phosphate <=> D-Ribulose 5-phosphate. Reaction R01056 (CPTC_02200), as in step 5 of reaction sequence 1.
13) From the product of step 11: D-Xylulose 5-phosphate <=> D-Ribulose 5-phosphate. Reaction R01529 (CPTC_01681), as in step 4 of reaction sequence 1.
14) D-Ribulose 5-phosphate => D-Ribulose 1,5-bisphosphate. Reaction R01523. No gene is listed for this step.

[Further reactions]
Acetyl-CoA => Malonyl-CoA. ATP + Acetyl-CoA + HCO3- <=> ADP + Orthophosphate + Malonyl-CoA (R00742, EC 6.4.1.2). Catalysed by acetyl-CoA/propionyl-CoA/long-chain acyl-CoA carboxylase, biotin carboxylase, biotin carboxyl carrier protein: CPTC_00170.
Phosphoenolpyruvate => Oxaloacetate. Orthophosphate + Oxaloacetate <=> H2O + Phosphoenolpyruvate + CO2 (R00345, EC 4.1.1.31). Catalysed by phosphoenolpyruvate carboxylase: CPTC_01668.
(2S)-Ethylmalonyl-CoA <=> (2R)-Ethylmalonyl-CoA (R09979, EC 5.1.99.1). Catalysed by methylmalonyl-CoA/ethylmalonyl-CoA epimerase: CPTC_01400.
Pyruvate => Oxaloacetate. ATP + Pyruvate + HCO3- <=> ADP + Orthophosphate + Oxaloacetate (R00344, EC 6.4.1.1). Catalysed by pyruvate carboxylase: CPTC_00173.
Hydrogen peroxide => Oxygen. 2 Hydrogen peroxide <=> Oxygen + 2 H2O (R00009, EC 1.11.1.6). Catalysed by catalase: CPTC_00490.
Glycine => L-Serine. 5,10-Methylenetetrahydrofolate + Glycine + H2O <=> Tetrahydrofolate + L-Serine (R00945, EC 2.1.2.1). Catalysed by glycine hydroxymethyltransferase: CPTC_01274.
Formate + Tetrahydrofolate => 10-Formyltetrahydrofolate. Tetrahydrofolate + Formate + ATP <=> ADP + Orthophosphate + 10-Formyltetrahydrofolate (R00943, EC 6.3.4.3). Catalysed by formate--tetrahydrofolate ligase: CPTC_01604.
10-Formyltetrahydrofolate => 5,10-Methenyltetrahydrofolate. 5,10-Methenyltetrahydrofolate + H2O <=> 10-Formyltetrahydrofolate + H+ (R01655, EC 3.5.4.9). Catalysed by methylenetetrahydrofolate dehydrogenase (NADP+) / methenyltetrahydrofolate cyclohydrolase: CPTC_00203.
5,10-Methenyltetrahydrofolate => 5,10-Methylenetetrahydrofolate. 5,10-Methylenetetrahydrofolate + NADP+ <=> 5,10-Methenyltetrahydrofolate + NADPH (R01220, EC 1.5.1.5). Catalysed by methylenetetrahydrofolate dehydrogenase (NADP+) / methenyltetrahydrofolate cyclohydrolase: CPTC_00203.
5,10-Methylenetetrahydrofolate => 5-Methyltetrahydrofolate. 5-Methyltetrahydrofolate + NAD+ <=> 5,10-Methylenetetrahydrofolate + NADH + H+ (R07168, EC 1.5.1.54). Catalysed by methylenetetrahydrofolate reductase (NADH): CPTC_01988.
D-Ribose 5-phosphate <=> 5-Phospho-alpha-D-ribose 1-diphosphate. ATP + D-Ribose 5-phosphate <=> AMP + 5-Phospho-alpha-D-ribose 1-diphosphate (R01049, EC 2.7.6.1). Catalysed by ribose-phosphate pyrophosphokinase: CPTC_01249.
(Z)-But-2-ene-1,2,3-tricarboxylate <=> (2S,3R)-3-Hydroxybutane-1,2,3-tricarboxylate. (2S,3R)-3-Hydroxybutane-1,2,3-tricarboxylate <=> (Z)-But-2-ene-1,2,3-tricarboxylate + H2O (R04425, EC 4.2.1.99). Catalysed by aconitate hydratase A / 2-methylisocitrate dehydratase: CPTC_01641.
Pyruvate => Acetyl-CoA. Pyruvate + CoA + NAD+ <=> Acetyl-CoA + CO2 + NADH + H+ (R00209, EC 1.2.1.104). Catalysed by pyruvate dehydrogenase E1 component: CPTC_02088; dihydrolipoyl dehydrogenase: CPTC_00423; pyruvate dehydrogenase E2 component (dihydrolipoyllysine-residue acetyltransferase): CPTC_02018.
2-Oxoglutarate => Succinyl-CoA. 2-Oxoglutarate + CoA + NAD+ <=> Succinyl-CoA + CO2 + NADH + H+ (R08549, EC 1.2.1.105). Catalysed by dihydrolipoyl dehydrogenase: CPTC_00423; multifunctional 2-oxoglutarate metabolism enzyme: CPTC_01343.
alpha-D-Glucose 6-phosphate <=> beta-D-Fructose 6-phosphate (R02740, EC 5.3.1.9). Catalysed by glucose-6-phosphate isomerase: CPTC_01181.
L-Serine => Ammonia + Pyruvate. L-Serine <=> Pyruvate + Ammonia (R00220, EC 4.3.1.17, 4.3.1.19). Catalysed by L-serine dehydratase: CPTC_00294, CPTC_01722; threonine dehydratase: CPTC_01954.
D-Gluconic acid => 6-Phospho-D-gluconate. ATP + D-Gluconic acid <=> ADP + 6-Phospho-D-gluconate (R01737, EC 2.7.1.12). Catalysed by gluconokinase: CPTC_00528.

This pathway is Carbon metabolism - Corynebacterium pseudotuberculosis Ft_2193/67.
KEGG pathway cpsf01200
Class: Pathway map

Carbon metabolism is the most basic aspect of life. This map presents an overall view of central carbon metabolism, where the number of carbons is shown for each compound denoted by a circle, excluding a cofactor (CoA, CoM, THF, or THMPT) that is replaced by an asterisk. The map contains carbon utilization pathways of glycolysis (map00010), pentose phosphate pathway (map00030), and citrate cycle (map00020), and six known carbon fixation pathways (map00710 and map00720) as well as some pathways of methane metabolism (map00680). The six carbon fixation pathways are: (1) reductive pentose phosphate cycle (Calvin cycle) in plants and cyanobacteria that perform oxygenic photosynthesis, (2) reductive citrate cycle in photosynthetic green sulfur bacteria and some chemolithoautotrophs, (3) 3-hydroxypropionate bi-cycle in photosynthetic green nonsulfur bacteria, two variants of 4-hydroxybutyrate pathways in Crenarchaeota called (4) hydroxypropionate-hydroxybutyrate cycle and (5) dicarboxylate-hydroxybutyrate cycle, and (6) reductive acetyl-CoA pathway in methanogenic bacteria.

[Modules complete in this genome]
Serine biosynthesis, glycerate-3P => serine (M00020)
Cysteine biosynthesis, serine => cysteine (M00021)
Citrate cycle, first carbon oxidation, oxaloacetate => 2-oxoglutarate (M00010)
Citrate cycle, second carbon oxidation, 2-oxoglutarate => oxaloacetate (M00011)
Glycolysis, core module involving three-carbon compounds (M00002)
Pentose phosphate pathway (Pentose phosphate cycle) (M00004)
PRPP biosynthesis, ribose-5P => PRPP (M00005)
Pentose phosphate pathway, oxidative phase, glucose-6P => ribulose-5P (M00006)
Glycolysis (Embden-Meyerhof pathway), glucose => pyruvate (M00001)
Pentose phosphate pathway, non-oxidative phase, fructose-6P => ribose-5P (M00007)
Citrate cycle (TCA cycle, Krebs cycle) (M00009)
Propanoyl-CoA metabolism, propanoyl-CoA => succinyl-CoA (M00741)
Glycine cleavage system (M00621)
Phosphate acetyltransferase-acetate kinase pathway, acetyl-CoA => acetate (M00579)
CAM (Crassulacean acid metabolism), dark (M00168)
Pyruvate oxidation, pyruvate => acetyl-CoA (M00307)
